AGORA2 Streptococcus pneumoniae GA62681: Thiamine metabolism
Organism: Streptococcus pneumoniae GA62681
9 reactions and 12 genes.

- Adenylyl-[ThiS protein] + S-sulfanylcysteine-[IscS protein] + Nicotinamide adenine dinucleotide phosphate - reduced <-> AMP + HS-[IscS protein] + Nicotinamide adenine dinucleotide phosphate + Thiocarboxy-[ThiS protein] in the cytosol. tRNA uracil 4-sulfurtransferase, encoded by 1131629.3.833_15.peg.
- ATP + L-cysteine + 1-deoxy-D-xylulose 5-phosphate + L-tyrosine -> 4-Hydroxy-benzyl alcohol + 4-Methyl-5-(2-phosphoethyl)-thiazole + L-alanine + AMP + Carbon dioxide + Water + proton + Diphosphate in the cytosol. thiazole phosphate synthesis, encoded by unknown genes and CN36_RS08325.
- 2-Methyl-4-amino-5-hydroxymethylpyrimidine diphosphate + 4-Methyl-5-(2-phosphoethyl)-thiazole + proton -> Diphosphate + Thiamin monophosphate in the cytosol. thiamine-phosphate diphosphorylase (EC 2.5.1.3), encoded by CN36_RS06550 or CN36_RS06585.
- 2-Methyl-4-amino-5-hydroxymethylpyrimidine diphosphate + 4-Methyl-5-[2-(phosphonooxy)ethyl]-1,3-thiazole-2-carboxylate + 2 proton <-> Carbon dioxide + Diphosphate + Thiamin monophosphate in the cytosol. Thiamine-phosphate diphosphorylase, encoded by 1131629.3.670_5.peg or 1131629.3.677_5.peg.
- ATP + Thiamin -> AMP + proton + Thiamine diphosphate in the cytosol. Thiamin Pyrophosphokinase (Ec 2.7.6.2), encoded by CN36_RS12395.
- Water + Thiamin -> 4-Amino-5-hydroxymethyl-2-methylpyrimidine + 4-Methyl-5-(2-hydroxyethyl)-thiazole + proton in the cytosol. thiaminase (EC 3.5.99.2), encoded by CN36_RS06570.
- 4-Amino-5-hydroxymethyl-2-methylpyrimidine + ATP -> 4-Amino-2-methyl-5-phosphomethylpyrimidine + ADP + proton in the cytosol. hydroxymethylpyrimidine kinase (ATP) (EC 2.7.1.49), encoded by CN36_RS06590.
- 4-Amino-2-methyl-5-phosphomethylpyrimidine + ATP -> 2-Methyl-4-amino-5-hydroxymethylpyrimidine diphosphate + ADP in the cytosol. phosphomethylpyrimidine kinase (EC 2.7.4.7), encoded by 1131629.3.678_18.peg.
- 4-Methyl-5-(2-hydroxyethyl)-thiazole + ATP -> 4-Methyl-5-(2-phosphoethyl)-thiazole + ADP + proton in the cytosol. hydroxyethylthiazole kinase (EC 2.7.1.50), encoded by CN36_RS06545 or CN36_RS06580.

Genes: CN36_RS06545, CN36_RS06580, CN36_RS06590, 1131629.3.678_18.peg, 1131629.3.833_15.peg, CN36_RS08325, CN36_RS12395, CN36_RS06570, CN36_RS06550, CN36_RS06585, 1131629.3.670_5.peg, 1131629.3.677_5.peg